A KEGG organism pathway
Organism: Burkholderia pseudomallei MSHR346 (Prokaryotes > Bacteria > Betaproteobacteria > Burkholderia)
Projected from a reference pathway through KEGG orthologs, so not all of it need apply to this organism.

[Genes]
* GBP346_A4263: alpha-methylacyl-CoA racemase (2-methylacyl-CoAracemase) [K01796; EC 5.1.99.4]
* GBP346_A0839: AMP-binding protein [K01897; EC 6.2.1.3]
* GBP346_A1823: long-chain-fatty-acid--CoA ligase [K01897; EC 6.2.1.3]
* GBP346_A3710: long-chain-fatty-acid--CoA ligase (Long-chain acyl-CoAsynthetase) (Acyl-CoA synthetase) [K01897; EC 6.2.1.3]
* GBP346_B2223: AMP-binding domain protein [K01897; EC 6.2.1.3]
* icd (GBP346_A0885): isocitrate dehydrogenase, NADP-dependent [K00031; EC 1.1.1.42]
* GBP346_A0272: hydroxymethylglutaryl-CoA lyase, (HMG-CoA lyase) (HL) (3-hydroxy-3-methylglutarate-CoA lyase) [K01640; EC 4.1.3.4]
* GBP346_A4274: catalase [K03781; EC 1.11.1.6]
* GBP346_B0706: catalase [K03781; EC 1.11.1.6]
* GBP346_B2473: catalase hpII (hydroxyperoxidase ii) [K03781; EC 1.11.1.6]
* sodC (GBP346_A1054): copper/zinc superoxide dismutase [K04565; EC 1.15.1.1]
* GBP346_A0856: superoxide dismutase (Fe) [K04564; EC 1.15.1.1]

The pathway described above: Peroxisome - Burkholderia pseudomallei MSHR346
KEGG pathway bpr04146
Class: Cellular Processes > Transport and catabolism
